# Carbon fixation pathways in prokaryotes - Neisseria meningitidis M04-240196 (serogroup B)
KEGG pathway nmq00720
Organism: Neisseria meningitidis M04-240196 (serogroup B) (Prokaryotes > Bacteria > Betaproteobacteria > Neisseria)
Genes are placed on KEGG's reference pathway by orthology. The organism may not use every step.
Class: Metabolism > Energy metabolism

## Phosphate acetyltransferase-acetate kinase pathway, acetyl-CoA => acetate (module M00579, complete in this genome)
Step 1: Acetyl-CoA <=> Acetyl phosphate. Acetyl-CoA + Orthophosphate <=> CoA + Acetyl phosphate (R00230, EC 2.3.1.8). Catalysed by phosphate acetyltransferase: pta (NMBM04240196_1535).
Step 2: Acetyl phosphate <=> Acetate. ATP + Acetate <=> ADP + Acetyl phosphate (R00315, EC 2.7.2.1). Catalysed by acetate kinase: NMBM04240196_0702, ackA (NMBM04240196_0442).

## Reductive citrate cycle (Arnon-Buchanan cycle) (module M00173, partly present)
Step 1: Acetyl-CoA => Pyruvate. Reaction R01196 or R10866. No gene is listed for this step.
Step 2: Pyruvate => Phosphoenolpyruvate. ATP + Pyruvate + H2O <=> AMP + Phosphoenolpyruvate + Orthophosphate (R00199, EC 2.7.9.2). Catalysed by pyruvate, water dikinase: ppsA (NMBM04240196_1548).
Step 3: Phosphoenolpyruvate => Oxaloacetate. Orthophosphate + Oxaloacetate <=> H2O + Phosphoenolpyruvate + CO2 (R00345, EC 4.1.1.31). Catalysed by phosphoenolpyruvate carboxylase: ppc (NMBM04240196_2003).
Step 4: Oxaloacetate => (S)-Malate. Reaction R00342. No gene is listed for this step.
Step 5: (S)-Malate <=> Fumarate. (S)-Malate <=> Fumarate + H2O (R01082, EC 4.2.1.2). Catalysed by fumarate hydratase, class I: fumB (NMBM04240196_0612); fumarate hydratase, class II: fumC (NMBM04240196_0758).
Step 6: Fumarate <=> Succinate. Quinone + Succinate <=> Hydroquinone + Fumarate (R02164, EC 1.3.5.1). Catalysed by succinate dehydrogenase flavoprotein subunit: sdhA (NMBM04240196_1211); succinate dehydrogenase iron-sulfur subunit: sdhB (NMBM04240196_1210); succinate dehydrogenase cytochrome b subunit: sdhC (NMBM04240196_1213); succinate dehydrogenase membrane anchor subunit: sdhD (NMBM04240196_1212).
Step 7: Succinate => Succinyl-CoA. ATP + Succinate + CoA <=> ADP + Orthophosphate + Succinyl-CoA (R00405, EC 6.2.1.5). Catalysed by succinyl-CoA synthetase alpha subunit: sucD (NMBM04240196_1202); succinyl-CoA synthetase beta subunit: sucC (NMBM04240196_1203).
Step 8: Succinyl-CoA => 2-Oxoglutarate. Reaction R01197. No gene is listed for this step.
Step 9: 2-Oxoglutarate => Isocitrate. Isocitrate + NADP+ <=> 2-Oxoglutarate + CO2 + NADPH + H+ (R00267, EC 1.1.1.42). Catalysed by isocitrate dehydrogenase: NMBM04240196_1240.
Step 10: Isocitrate => cis-Aconitate. Isocitrate <=> cis-Aconitate + H2O (R01900, EC 4.2.1.3). Catalysed by aconitate hydratase 2 / 2-methylisocitrate dehydratase: acnB (NMBM04240196_0657).
Step 11: cis-Aconitate => Citrate. Citrate <=> cis-Aconitate + H2O (R01325, EC 4.2.1.3). Catalysed by aconitate hydratase 2 / 2-methylisocitrate dehydratase: acnB.
Step 12: Citrate => (3S)-Citryl-CoA. Reaction R01322. No gene is listed for this step.
Step 13: (3S)-Citryl-CoA => Oxaloacetate + Acetyl-CoA. Reaction R00354. No gene is listed for this step.

## Further reactions
  Acetyl-CoA => Malonyl-CoA. ATP + Acetyl-CoA + HCO3- <=> ADP + Orthophosphate + Malonyl-CoA (R00742, EC 6.4.1.2). Catalysed by acetyl-CoA carboxylase, biotin carboxylase subunit: accC (NMBM04240196_1800); acetyl-CoA carboxylase carboxyl transferase subunit alpha: accA (NMBM04240196_1023); acetyl-CoA carboxylase carboxyl transferase subunit beta: accD (NMBM04240196_1488); acetyl-CoA carboxylase biotin carboxyl carrier protein: accB (NMBM04240196_1799).
  Formate + Tetrahydrofolate => 10-Formyltetrahydrofolate. Tetrahydrofolate + Formate + ATP <=> ADP + Orthophosphate + 10-Formyltetrahydrofolate (R00943, EC 6.3.4.3). Catalysed by formate--tetrahydrofolate ligase: fhs (NMBM04240196_1780).
  10-Formyltetrahydrofolate => 5,10-Methenyltetrahydrofolate. 5,10-Methenyltetrahydrofolate + H2O <=> 10-Formyltetrahydrofolate + H+ (R01655, EC 3.5.4.9). Catalysed by methylenetetrahydrofolate dehydrogenase (NADP+) / methenyltetrahydrofolate cyclohydrolase: folD (NMBM04240196_2020).
  5,10-Methenyltetrahydrofolate => 5,10-Methylenetetrahydrofolate. 5,10-Methylenetetrahydrofolate + NADP+ <=> 5,10-Methenyltetrahydrofolate + NADPH (R01220, EC 1.5.1.5). Catalysed by methylenetetrahydrofolate dehydrogenase (NADP+) / methenyltetrahydrofolate cyclohydrolase: folD.

## Modules complete in this genome
  Phosphate acetyltransferase-acetate kinase pathway, acetyl-CoA => acetate (M00579)
